One subsystem of PlantCoreMetabolism v1.3.0 (cropsinsilico/ODE_FBA_Photosynthesis2021), a genome-scale metabolic model of an organism or community that the file does not name: 3 reactions.

1. ALLYSINE-DEHYDROG-RXN:NIL, EC 1.2.1.31
   H2O + NAD + Allysine => 2 H+ + NADH + CPD-468  (cytoplasm)

2. 2-AMINOADIPATE-AMINOTRANSFERASE-RXN:2-aminoadipate aminotransferase, EC 2.6.1.39
   2-KETOGLUTARATE + CPD-468 => 2K-ADIPATE + L-Glutamate  (cytoplasm)

3. 2-KETO-ADIPATE-DEHYDROG-RXN:NIL
   NAD + CO-A + 2K-ADIPATE => CARBON-DIOXIDE + GLUTARYL-COA + NADH  (mitochondrion)

Subsystem: lysinedegradationII